Pseudomonas_aeruginosa_F63912_SEED_model (liaochen1988/Source_code_for_Pseudomonas_Metabolomics_Paper): Valine, leucine and isoleucine degradation
Organism: Pseudomonas aeruginosa
22 reactions and 34 genes.
The model file names no subsystems; reactions are grouped by the subsystem or pathway that their identifiers have in BiGG, VMH, KEGG or MetaCyc, so a group may be only a fragment of its pathway.

1. (2S,3S)-3-hydroxy-2-methylbutanoyl-CoA:NAD+ oxidoreductase, EC 1.1.1.178, 1.1.1.35
   NAD + 2-methyl-3-hydroxy-butyryl-CoA <-> NADH + H+ + 2-Methylacetoacetyl-CoA  (cytosol_0)
   Genes: (unknown gene and (fig|287.6618.peg.3651 or fig|287.6618.peg.2681 or fig|287.6618.peg.3765 or fig|287.6618.peg.2047 or fig|287.6618.peg.5932)) or (fig|287.6618.peg.5932 or fig|287.6618.peg.2047 or fig|287.6618.peg.3765 or fig|287.6618.peg.2681 or fig|287.6618.peg.3651)

2. acetyl CoA propanoyl CoA 2 C acetyltransferase, EC 2.3.1.16, 2.3.1.9
   Acetyl-CoA + Propionyl-CoA <-> CoA + 2-Methylacetoacetyl-CoA  (cytosol_0)
   Genes: fig|287.6618.peg.1107 or fig|287.6618.peg.2048 or fig|287.6618.peg.3652 or fig|287.6618.peg.2682 or fig|287.6618.peg.5484 or fig|287.6618.peg.1590

3. 2 methylpropanoyl CoA enzyme N6 dihydrolipoyllysine S 2 methylpropanoyltransferase, EC 2.3.1.168
   Dihydrolipoamide + Isobutyryl-CoA <-> CoA + S-(2-Methylpropionyl)-dihydrolipoamide  (cytosol_0)
   Genes: fig|287.6618.peg.2994 or fig|287.6618.peg.1629

4. rxn07431, EC 1.2.4.4
   Lipoamide + 2-Methyl-1-hydroxypropyl-TPP <-> TPP + S-(2-Methylpropionyl)-dihydrolipoamide  (cytosol_0)
   Genes: (fig|287.6618.peg.2995 or fig|287.6618.peg.1628) and (fig|287.6618.peg.2996 or fig|287.6618.peg.1627)

5. rxn07434, EC 1.2.4.4
   TPP + H+ + 3MOP -> CO2 + 2-Methyl-1-hydroxybutyl-TPP  (cytosol_0)
   Genes: (fig|287.6618.peg.1627 or fig|287.6618.peg.2996) and (fig|287.6618.peg.2995 or fig|287.6618.peg.1628)

6. rxn07435, EC 1.2.4.4
   Lipoamide + 2-Methyl-1-hydroxybutyl-TPP <-> TPP + S-(2-Methylbutanoyl)-dihydrolipoamide-E  (cytosol_0)
   Genes: (fig|287.6618.peg.2996 or fig|287.6618.peg.1627) and (fig|287.6618.peg.2995 or fig|287.6618.peg.1628)

7. rxn07433, EC 1.2.4.4
   Lipoamide + 3-Methyl-1-hydroxybutyl-TPP <-> TPP + S-(3-Methylbutanoyl)-dihydrolipoamide-E  (cytosol_0)
   Genes: (fig|287.6618.peg.2995 or fig|287.6618.peg.1628) and (fig|287.6618.peg.1627 or fig|287.6618.peg.2996)

8. rxn07430, EC 1.2.4.4
   TPP + H+ + 3-Methyl-2-oxobutanoate -> CO2 + 2-Methyl-1-hydroxypropyl-TPP  (cytosol_0)
   Genes: (fig|287.6618.peg.1628 or fig|287.6618.peg.2995) and (fig|287.6618.peg.1627 or fig|287.6618.peg.2996)

9. rxn07432, EC 1.2.4.4
   TPP + H+ + 4MOP -> CO2 + 3-Methyl-1-hydroxybutyl-TPP  (cytosol_0)
   Genes: (fig|287.6618.peg.2996 or fig|287.6618.peg.1627) and (fig|287.6618.peg.2995 or fig|287.6618.peg.1628)

10. 3 methylbutanoyl CoA enzyme N6 dihydrolipoyllysine S 3 methylbutanoyltransferase, EC 2.3.1.168
   Dihydrolipoamide + Isovaleryl-CoA <-> CoA + S-(3-Methylbutanoyl)-dihydrolipoamide-E  (cytosol_0)
   Genes: fig|287.6618.peg.1629 or fig|287.6618.peg.2994

11. S 2 methylbutanoyl CoA enzyme N6 dihydrolipoyllysine S 2 methylbutanoyltransferase, EC 2.3.1.168
   Dihydrolipoamide + 2-Methylbutyryl-CoA <-> CoA + S-(2-Methylbutanoyl)-dihydrolipoamide-E  (cytosol_0)
   Genes: fig|287.6618.peg.2994 or fig|287.6618.peg.1629

12. S 3 Hydroxy 3 methylglutaryl CoA hydro lyase trans 3 methylglutaconyl CoA forming, EC 4.2.1.18
   HMG-CoA <-> H2O + 3-Methylglutaconyl-CoA  (cytosol_0)
   Genes: fig|287.6618.peg.3355 or fig|287.6618.peg.3355

13. 3-Methylcrotonoyl-CoA:carbon-dioxide ligase (ADP-forming), EC 6.4.1.4
   ATP + H2CO3 + Dimethylacryloyl-CoA <-> ADP + Phosphate + H+ + 3-Methylglutaconyl-CoA  (cytosol_0)
   Genes: fig|287.6618.peg.3356 or (fig|287.6618.peg.3354 and unknown gene)

14. L-Isoleucine:2-oxoglutarate aminotransferase, EC 2.6.1.42
   2-Oxoglutarate + L-Isoleucine <-> L-Glutamate + 3MOP  (cytosol_0)
   Genes: fig|287.6618.peg.5729

15. L-Valine:2-oxoglutarate aminotransferase, EC 2.6.1.42, 2.6.1.6
   2-Oxoglutarate + L-Valine <-> L-Glutamate + 3-Methyl-2-oxobutanoate  (cytosol_0)
   Genes: fig|287.6618.peg.5729

16. L-Leucine:2-oxoglutarate aminotransferase, EC 2.6.1.42, 2.6.1.6, 2.6.1.67
   2-Oxoglutarate + L-Leucine <-> L-Glutamate + 4MOP  (cytosol_0)
   Genes: fig|287.6618.peg.5729

17. (S)-3-Hydroxyisobutyryl-CoA hydro-lyase, EC 4.2.1.17
   H2O + Methacrylyl-CoA <-> (S)-3-Hydroxyisobutyryl-CoA  (cytosol_0)
   Genes: fig|287.6618.peg.4418 or fig|287.6618.peg.4895 or fig|287.6618.peg.3651 or fig|287.6618.peg.1618 or fig|287.6618.peg.2382 or fig|287.6618.peg.2229 or fig|287.6618.peg.2047 or fig|287.6618.peg.4177 or fig|287.6618.peg.5932

18. (S)-3-Hydroxyisobutyryl-CoA hydrolase, EC 3.1.2.4
   H2O + (S)-3-Hydroxyisobutyryl-CoA -> CoA + H+ + 3-Hydroxyisobutyrate  (cytosol_0)
   Genes: fig|287.6618.peg.4774 or fig|287.6618.peg.4774

19. (2S,3S)-3-Hydroxy-2-methylbutanoyl-CoA hydro-liase, EC 4.2.1.17
   2-methyl-3-hydroxy-butyryl-CoA <-> H2O + Tiglyl-CoA  (cytosol_0)
   Genes: fig|287.6618.peg.4418 or fig|287.6618.peg.4895 or fig|287.6618.peg.2382 or fig|287.6618.peg.2047 or fig|287.6618.peg.2229 or fig|287.6618.peg.3651 or fig|287.6618.peg.1618 or fig|287.6618.peg.5932 or fig|287.6618.peg.4177

20. 3-Methylbutanoyl-CoA:(acceptor) 2,3-oxidoreductase, EC 1.3.8.4, 1.3.99.10, 1.3.99.3
   FADH2 + Dimethylacryloyl-CoA -> FAD + H+ + Isovaleryl-CoA  (cytosol_0)
   Genes: fig|287.6618.peg.3353

21. L-Alanine:3-oxopropanoate aminotransferase, EC 2.6.1.18
   L-Alanine + 3-Oxo-2-methylpropanoate <-> Pyruvate + L-3-Amino-isobutyrate  (cytosol_0)
   Genes: fig|287.6618.peg.139 or fig|287.6618.peg.308 or fig|287.6618.peg.227 or fig|287.6618.peg.6064

22. (2S)-alpha-Leucine 2,3-aminomutase, EC 5.4.3.7
   L-Leucine <-> L-beta-Leucine  (cytosol_0)
   Genes: fig|287.6618.peg.768